A KEGG organism pathway
Organism: Faecalibacterium taiwanense (Prokaryotes > Bacteria > Clostridia > Faecalibacterium)
Genes are placed on KEGG's reference pathway by orthology. The organism may not use every step.
Only part of this genome's gene assignments is listed here.

## Reaction sequence 1 (genes listed for only part of it)
(1) Pyruvate => (S)-2-Acetolactate. (S)-2-Acetolactate + CO2 <=> 2 Pyruvate (R00226, EC 2.2.1.6). Catalysed by acetolactate synthase I/II/III large subunit: ilvB (PXT33_003505); acetolactate synthase I/III small subunit: ilvN (PXT33_003510).
(2) (S)-2-Acetolactate <=> 3-Hydroxy-3-methyl-2-oxobutanoic acid (R05071, EC 1.1.1.86). Catalysed by ketol-acid reductoisomerase: ilvC (PXT33_003515).
(3) 3-Hydroxy-3-methyl-2-oxobutanoic acid => (R)-2,3-Dihydroxy-3-methylbutanoate. (R)-2,3-Dihydroxy-3-methylbutanoate + NADP+ <=> 3-Hydroxy-3-methyl-2-oxobutanoic acid + NADPH + H+ (R04440, EC 1.1.1.86). Catalysed by ketol-acid reductoisomerase: ilvC.
- Alternative to steps 2-3: (S)-2-Acetolactate => (R)-2,3-Dihydroxy-3-methylbutanoate. (R)-2,3-Dihydroxy-3-methylbutanoate + NADP+ <=> (S)-2-Acetolactate + NADPH + H+ (R04439, EC 1.1.1.86). Catalysed by ketol-acid reductoisomerase: ilvC.
(4) (R)-2,3-Dihydroxy-3-methylbutanoate => 3-Methyl-2-oxobutanoic acid. (R)-2,3-Dihydroxy-3-methylbutanoate <=> 3-Methyl-2-oxobutanoic acid + H2O (R04441, EC 4.2.1.9). Catalysed by dihydroxy-acid dehydratase: ilvD (PXT33_000165), ilvD (PXT33_003520).
(5) 3-Methyl-2-oxobutanoic acid <=> L-Valine. Reaction R01214.
(6) New starting compound: 2-Oxobutanoate => (S)-2-Aceto-2-hydroxybutanoate. Pyruvate + 2-Oxobutanoate <=> (S)-2-Aceto-2-hydroxybutanoate + CO2 (R08648, EC 2.2.1.6). Catalysed by acetolactate synthase I/II/III large subunit: ilvB; acetolactate synthase I/III small subunit: ilvN.
(7) (S)-2-Aceto-2-hydroxybutanoate <=> (R)-3-Hydroxy-3-methyl-2-oxopentanoate (R05069, EC 1.1.1.86). Catalysed by ketol-acid reductoisomerase: ilvC.
(8) (R)-3-Hydroxy-3-methyl-2-oxopentanoate => (R)-2,3-Dihydroxy-3-methylpentanoate. (R)-2,3-Dihydroxy-3-methylpentanoate + NADP+ <=> (R)-3-Hydroxy-3-methyl-2-oxopentanoate + NADPH + H+ (R05068, EC 1.1.1.86). Catalysed by ketol-acid reductoisomerase: ilvC.
(9) (R)-2,3-Dihydroxy-3-methylpentanoate => (S)-3-Methyl-2-oxopentanoic acid. (R)-2,3-Dihydroxy-3-methylpentanoate <=> (S)-3-Methyl-2-oxopentanoic acid + H2O (R05070, EC 4.2.1.9). Catalysed by dihydroxy-acid dehydratase: ilvD.
(10) (S)-3-Methyl-2-oxopentanoic acid <=> L-Isoleucine. Reaction R02199.

## Reaction sequence 2 (genes listed for only part of it)
(1) L-Glutamate => N-Acetyl-L-glutamate. Acetyl-CoA + L-Glutamate <=> CoA + N-Acetyl-L-glutamate (R00259, EC 2.3.1.1). Catalysed by glutamate N-acetyltransferase / amino-acid N-acetyltransferase: argJ (PXT33_001060).
(2) N-Acetyl-L-glutamate => N-Acetyl-L-glutamate 5-phosphate. ATP + N-Acetyl-L-glutamate <=> ADP + N-Acetyl-L-glutamate 5-phosphate (R02649, EC 2.7.2.8). Catalysed by acetylglutamate kinase: argB (PXT33_001065).
(3) N-Acetyl-L-glutamate 5-phosphate => N-Acetyl-L-glutamate 5-semialdehyde. N-Acetyl-L-glutamate 5-semialdehyde + Orthophosphate + NADP+ <=> N-Acetyl-L-glutamate 5-phosphate + NADPH + H+ (R03443, EC 1.2.1.38). Catalysed by N-acetyl-gamma-glutamyl-phosphate reductase: argC (PXT33_001055).
(4) N-Acetyl-L-glutamate 5-semialdehyde => N-Acetylornithine. Reaction R02283.
(5) N-Acetylornithine => L-Ornithine. N-Acetylornithine + L-Glutamate <=> L-Ornithine + N-Acetyl-L-glutamate (R02282, EC 2.3.1.35). Catalysed by glutamate N-acetyltransferase / amino-acid N-acetyltransferase: argJ.

## Reaction sequence 3
(1) 3-Methyl-2-oxobutanoic acid + Acetyl-CoA => alpha-Isopropylmalate. alpha-Isopropylmalate + CoA <=> Acetyl-CoA + 3-Methyl-2-oxobutanoic acid + H2O (R01213, EC 2.3.3.13). Catalysed by 2-isopropylmalate synthase: PXT33_003575.
(2) alpha-Isopropylmalate => (2R,3S)-3-Isopropylmalate. alpha-Isopropylmalate <=> 2-Isopropylmaleate + H2O (R03968, EC 4.2.1.33). Catalysed by 3-isopropylmalate/(R)-2-methylmalate dehydratase large subunit: leuC (PXT33_003570); 3-isopropylmalate/(R)-2-methylmalate dehydratase small subunit: leuD (PXT33_003565). Then: (2R,3S)-3-Isopropylmalate <=> 2-Isopropylmaleate + H2O (R04001, EC 4.2.1.33). Catalysed by 3-isopropylmalate/(R)-2-methylmalate dehydratase large subunit: leuC; 3-isopropylmalate/(R)-2-methylmalate dehydratase small subunit: leuD.
(3) (2R,3S)-3-Isopropylmalate => 4-Methyl-2-oxopentanoate. (2R,3S)-3-Isopropylmalate + NAD+ <=> (2S)-2-Isopropyl-3-oxosuccinate + NADH + H+ (R04426, EC 1.1.1.85). Catalysed by 3-isopropylmalate dehydrogenase: leuB (PXT33_003560). Then: 4-Methyl-2-oxopentanoate + CO2 <=> (2S)-2-Isopropyl-3-oxosuccinate (R01652). Non-enzymatic.

## Reaction sequence 4 (genes listed for only part of it)
(1) Pyruvate => (R)-2-Methylmalate. Reaction R07399.
(2) (R)-2-Methylmalate => 2-Methylmaleate. (R)-2-Methylmalate <=> 2-Methylmaleate + H2O (R03896, EC 4.2.1.35). Catalysed by 3-isopropylmalate/(R)-2-methylmalate dehydratase large subunit: leuC; 3-isopropylmalate/(R)-2-methylmalate dehydratase small subunit: leuD.
(3) 2-Methylmaleate => D-erythro-3-Methylmalate. 2-Methylmaleate + H2O <=> D-erythro-3-Methylmalate (R03898, EC 4.2.1.35). Catalysed by 3-isopropylmalate/(R)-2-methylmalate dehydratase large subunit: leuC; 3-isopropylmalate/(R)-2-methylmalate dehydratase small subunit: leuD.
(4) D-erythro-3-Methylmalate => 2-Oxobutanoate. 2-Oxobutanoate + CO2 + NADH + H+ <=> D-erythro-3-Methylmalate + NAD+ (R00994, EC 1.1.1.85). Catalysed by 3-isopropylmalate dehydrogenase: leuB.

## Further reactions
- Oxaloacetate + Acetyl-CoA => Citrate. Citrate + CoA <=> Acetyl-CoA + H2O + Oxaloacetate (R00351, EC 2.3.3.1, 2.3.3.5). Catalysed by citrate synthase: PXT33_013070; 2-methylcitrate synthase: PXT33_010170.
- L-Aspartate => 4-Phospho-L-aspartate. ATP + L-Aspartate <=> ADP + 4-Phospho-L-aspartate (R00480, EC 2.7.2.4). Catalysed by aspartate kinase: PXT33_009550.
- 4-Phospho-L-aspartate => L-Aspartate 4-semialdehyde. L-Aspartate 4-semialdehyde + Orthophosphate + NADP+ <=> 4-Phospho-L-aspartate + NADPH + H+ (R02291, EC 1.2.1.11). Catalysed by aspartate-semialdehyde dehydrogenase: asd (PXT33_008160).
- Pyruvate => Acetyl-CoA. 2 Reduced ferredoxin + Acetyl-CoA + CO2 + 2 H+ <=> 2 Oxidized ferredoxin + Pyruvate + CoA (R01196, EC 1.2.7.1). Catalysed by pyruvate-ferredoxin/flavodoxin oxidoreductase: nifJ (PXT33_000835).
- Pyruvate => Acetyl-CoA. Pyruvate + CoA + Oxidized flavodoxin <=> Acetyl-CoA + CO2 + Reduced flavodoxin (R10866, EC 1.2.8.1). Catalysed by pyruvate-ferredoxin/flavodoxin oxidoreductase: nifJ.
- alpha-Isopropylmalate => (2R,3S)-3-Isopropylmalate. (2R,3S)-3-Isopropylmalate <=> alpha-Isopropylmalate (R10170, EC 4.2.1.33). Catalysed by 3-isopropylmalate/(R)-2-methylmalate dehydratase large subunit: leuC; 3-isopropylmalate/(R)-2-methylmalate dehydratase small subunit: leuD.
- (2R,3S)-3-Isopropylmalate => 4-Methyl-2-oxopentanoate. (2R,3S)-3-Isopropylmalate + NAD+ <=> 4-Methyl-2-oxopentanoate + CO2 + NADH + H+ (R10052, EC 1.1.1.85). Catalysed by 3-isopropylmalate dehydrogenase: leuB.
- 2-(2'-Methylthio)ethylmalic acid <=> 3-(2'-Methylthio)ethylmalic acid (R08620, EC 4.2.1.170). Catalysed by 3-isopropylmalate/(R)-2-methylmalate dehydratase large subunit: leuC.
- 2-(3'-Methylthio)propylmalic acid <=> 3-(3'-Methylthio)propylmalic acid (R08624, EC 4.2.1.170). Catalysed by 3-isopropylmalate/(R)-2-methylmalate dehydratase large subunit: leuC.
- 2-(4'-Methylthio)butylmalic acid <=> 3-(4'-Methylthio)butylmalic acid (R08628, EC 4.2.1.170). Catalysed by 3-isopropylmalate/(R)-2-methylmalate dehydratase large subunit: leuC.
- 2-(5'-Methylthio)pentylmalic acid <=> 3-(5'-Methylthio)pentylmalic acid (R08634, EC 4.2.1.170). Catalysed by 3-isopropylmalate/(R)-2-methylmalate dehydratase large subunit: leuC.
- 2-(6'-Methylthio)hexylmalic acid <=> 3-(6'-Methylthio)hexylmalic acid (R08641, EC 4.2.1.170). Catalysed by 3-isopropylmalate/(R)-2-methylmalate dehydratase large subunit: leuC.
- 2-(7'-Methylthio)heptylmalic acid <=> 3-(7'-Methylthio)heptylmalic acid (R08645, EC 4.2.1.170). Catalysed by 3-isopropylmalate/(R)-2-methylmalate dehydratase large subunit: leuC.

The pathway described above: 2-Oxocarboxylic acid metabolism - Faecalibacterium taiwanense
KEGG pathway ftk01210
Class: Pathway map

## Modules complete in this genome
- Valine/isoleucine biosynthesis, pyruvate => valine / 2-oxobutanoate => isoleucine (M00019)
- Ornithine biosynthesis, glutamate => ornithine (M00028)
- Leucine biosynthesis, 2-oxoisovalerate => 2-oxoisocaproate (M00432)
- Pyruvate oxidation, pyruvate => acetyl-CoA (M00307)
